EMBL GEMs Prevotella buccalis ATCC 35310: Lipopolysaccharide Biosynthesis / Recycling
Organism: Prevotella buccalis ATCC 35310
21 reactions and 15 genes.
The model file names no subsystems; reactions are grouped by the subsystem or pathway that their identifiers have in BiGG, VMH, KEGG or MetaCyc, so a group may be only a fragment of its pathway.

- D-Arabinose 5-phosphate + H2O + Phosphoenolpyruvate -> 3-Deoxy-D-manno-octulosonate 8-phosphate + Phosphate in the cytosol. 3-deoxy -D-manno-octulosonic -acid 8-phosphate synthase (EC 2.5.1.55), encoded by WP_004348080.1.
- H2O + 3-Deoxy-D-manno-octulosonate 8-phosphate -> 3-Deoxy-D-manno-2-octulosonate + Phosphate in the cytosol. 3-deoxy-manno-octulosonate-8-phosphatase (EC 3.1.3.45), encoded by WP_004350277.1.
- CTP + 3-Deoxy-D-manno-2-octulosonate -> CMP-3-deoxy-D-manno-octulosonate + Diphosphate in the cytosol. 3-deoxy-manno-octulosonate cytidylyltransferase (EC 2.7.7.38), encoded by WP_004350578.1.
- CMP-3-deoxy-D-manno-octulosonate + 2,3,2'3'-Tetrakis(beta-hydroxymyristoyl)-D-glucosaminyl-1,6-beta-D-glucosamine 1,4'-bisphosphate -> CMP + H+ + KDO-lipid IV(A) in the cytosol. 3-deoxy-D-manno-octulosonic acid transferase (EC 2.4.99.12), encoded by WP_004350863.1.
- CMP-3-deoxy-D-manno-octulosonate + KDO-lipid IV(A) -> CMP + H+ + KDO(2)-lipid IV(A) in the cytosol. 3-deoxy-D-manno-octulosonic acid transferase (EC 2.4.99.13), encoded by WP_004350863.1.
- Dodecanoyl-ACP (n-C12:0ACP) + KDO(2)-lipid IV(A) -> Acyl carrier protein + KDO(2)-lipid IV(A) with laurate in the cytosol. Endotoxin Synthesis (lauroyl transferase) (EC 2.3.1.241), no gene assigned.
- (R)-3-Hydroxytetradecanoyl-[acyl-carrier protein] + UDP-N-acetyl-D-glucosamine <-> Acyl carrier protein + UDP-3-O-(3-hydroxytetradecanoyl)-N-acetylglucosamine in the cytosol. UDP-N-acetylglucosamine acyltransferase (EC 2.3.1.129), encoded by WP_004348530.1 or WP_004348908.1 or (NQ518_RS10445 [WP_004347843_1] and WP_004348908.1).
- H2O + UDP-3-O-(3-hydroxytetradecanoyl)-N-acetylglucosamine -> Acetate + UDP-3-O-(3-hydroxytetradecanoyl)-D-glucosamine in the cytosol. UDP-3-O-acetylglucosamine deacetylase (EC 3.5.1.108), encoded by WP_004348907.1.
- (R)-3-Hydroxytetradecanoyl-[acyl-carrier protein] + UDP-3-O-(3-hydroxytetradecanoyl)-D-glucosamine -> Acyl carrier protein + H+ + UDP-2,3-bis(3-hydroxytetradecanoyl)glucosamine in the cytosol. UDP-3-O-(3-hydroxymyristoyl)glucosamine acyltransferase (EC 2.3.1.191), encoded by WP_004348906.1.
- 2,3-Bis(3-hydroxytetradecanoyl)-beta-D-glucosaminyl 1-phosphate + UDP-2,3-bis(3-hydroxytetradecanoyl)glucosamine -> H+ + Lipid A Disaccharide + UDP in the cytosol. Lipid A disaccaride synthase (EC 2.4.1.182), encoded by WP_004349333.1.
- ATP + Lipid A Disaccharide -> ADP + H+ + 2,3,2'3'-Tetrakis(beta-hydroxymyristoyl)-D-glucosaminyl-1,6-beta-D-glucosamine 1,4'-bisphosphate in the cytosol. Tetraacyldisaccharide 4'kinase (EC 2.7.1.130), encoded by WP_004347734.1.
- H2O + UDP-2,3-bis(3-hydroxytetradecanoyl)glucosamine -> 2 H+ + 2,3-Bis(3-hydroxytetradecanoyl)-beta-D-glucosaminyl 1-phosphate + UMP in the cytosol. UDP-sugar hydrolase (EC 3.6.1.54), encoded by WP_004350833.1.
- KDO(2)-lipid IV(A) with laurate + Myristoyl-ACP (n-C14:0ACP) -> Acyl carrier protein + KDO(2)-lipid (A) in the cytosol. Endotoxin Synthesis (myristoyl transferase) (EC 2.3.1.243), no gene assigned.
- ATP [cytosol] + H2O [cytosol] + KDO(2)-lipid (A) [cytosol] -> ADP [cytosol] + H+ [cytosol] + Phosphate [cytosol] + KDO(2)-lipid (A) [periplasm]. Lipid A transport via ABC system (periplasm), encoded by WP_004350283.1 or WP_004351018.1.
- KDO(2)-lipid (A) + Phosphatidylethanolamine (dihexadec-9enoyl, n-C16:1) -> 1,2-Diacyl-sn-glycerol (dihexadec-9-enoyl, n-C16:1) + Phosphoethanolamine KDO(2)-lipid (A) in the periplasm. Phosphoethanolamine transferase (c-C16:1), encoded by WP_004347564.1.
- Phosphoethanolamine KDO(2)-lipid (A) [periplasm] -> Phosphoethanolamine KDO(2)-lipid (A) [extracellular space]. Phosphoethanolamine lipid A transport via vector (periplasm to extracellular), no gene assigned.
- KDO(2)-lipid (A) + Phosphatidylethanolamine (dioctadec-11-enoyl, n-C18:1) -> 1,2-Diacyl-sn-glycerol (dioctadec-11-enoyl, n-C18:1) + Phosphoethanolamine KDO(2)-lipid (A) in the periplasm. Phosphoethanolamine transferase (c-C16:1), encoded by WP_004347564.1.
- Undecaprenyl phosphate + UDPgalactose -> UMP + Undecaprenyl-diphosphate-galactose in the cytosol. Galactosyltransferase LPS O antigen biosynthesis, no gene assigned.
- DTDP-L-rhamnose + Undecaprenyl-diphosphate-galactose -> DTDP + H+ + Undecaprenyl-diphosphate-galactose-rhamnose in the cytosol. Rhamnosyl transferase LPS O antigen biosynthesis, no gene assigned.
- GDP-D-mannose + Undecaprenyl-diphosphate-galactose-rhamnose -> GDP + H+ + Undecaprenyl-diphosphate-galactose-rhamnose-mannose in the cytosol. Mannosyl transferase LPS O antigen biosynthesis, no gene assigned.
- Undecaprenyl-diphosphate-galactose-rhamnose-mannose + CDP-abequose -> CDP + H+ + Undecaprenyl diphosphate galactose-rhamnose-mannose-abequose in the cytosol. Abequosyl transferase LPS O antigen biosynthesis, no gene assigned.